One subsystem of Path2Models BMID000000142468, a genome-scale metabolic model of Escherichia coli P12b: 23 reactions and 41 genes.
The model assigns no subsystems; reactions are grouped by the KEGG pathway of their KEGG reaction, so a group may be only a fragment of its pathway. Arrows are two-way because the pipeline did not curate directions.

1. 3-Hydroxypropionyl-CoA hydro-lyase, EC 4.2.1.116, 4.2.1.17
   H2O + acryloyl-CoA(4-) <=> 3-hydroxypropanoyl-CoA(4-)  (intracellular)
   Genes: P12B_c1733 or P12B_c2434 or P12B_c3968

2. beta-alanine:2-oxoglutarate aminotransferase, EC 2.6.1.19, 2.6.1.55
   3-oxopropanoate + L-glutamate <=> beta-alanine zwitterion + 2-oxoglutarate  (intracellular)
   Genes: P12B_c1792 or P12B_c2771 or MetaCyc_GI9X_1827_MONOMER or MetaCyc_GI9X_2822_MONOMER

3. L-Alanine:3-oxopropanoate aminotransferase, EC 2.6.1.18
   3-oxopropanoate + L-alanine zwitterion <=> beta-alanine zwitterion + pyruvate  (intracellular)
   Genes: P12B_c1792 or P12B_c2771

4. (2S,3R)-3-hydroxybutane-1,2,3-tricarboxylate pyruvate-lyase (succinate-forming), EC 4.1.3.30
   pyruvate + succinate(2-) <=> (2S,3R)-3-hydroxybutane-1,2,3-tricarboxylate  (intracellular)
   Genes: P12B_c0348 or MetaCyc_GI9X_356_MONOMER

5. (2S,3R)-3-Hydroxybutane-1,2,3-tricarboxylate hydro-lyase, EC 4.2.1.99
   (2S,3R)-3-hydroxybutane-1,2,3-tricarboxylate <=> (Z)-but-2-ene-1,2,3-tricarboxylate + H2O  (intracellular)
   Genes: P12B_c0107 or MetaCyc_GI9X_107_MONOMER

6. 2-Hydroxybutane-1,2,3-tricarboxylate hydro-lyase, EC 4.2.1.79
   (2R,3S)-2-methylcitrate <=> (Z)-but-2-ene-1,2,3-tricarboxylate + H2O  (intracellular)
   Genes: P12B_c0351

7. glycerone-phosphate phosphate-lyase (methylglyoxal-forming), EC 4.2.3.3
   methylglyoxal + phosphate <=> glycerone phosphate  (intracellular)
   Genes: P12B_c0950 or MetaCyc_GI9X_974_MONOMER

8. Propane-1,2-diol:NAD+ oxidoreductase, EC 1.1.1.77
   H(+) + NADH(2-) + (S)-lactaldehyde <=> propane-1,2-diol + NAD(+)  (intracellular)
   Genes: P12B_c2897

9. Propane-1,3-diol:NAD+ 1-oxidoreductase, EC 1.1.1.1, 1.1.1.202
   H(+) + NADH(2-) + propanal <=> propan-1-ol + NAD(+)  (intracellular)
   Genes: MetaCyc_GI9X_1331_MONOMER or MetaCyc_GI9X_1337_MONOMER or MetaCyc_GI9X_3171_MONOMER

10. Acetyl-CoA:carbon-dioxide ligase (ADP-forming), EC 6.4.1.2
   H(+) + malonyl-CoA(5-) + ADP + phosphate <=> acetyl-CoA(4-) + ATP + bicarbonate  (intracellular)
   Genes: P12B_c0173 or P12B_c2409 or P12B_c3365 or P12B_c3366

11. Acetyl-CoA:acetyl-CoA C-acetyltransferase, EC 2.3.1.16, 2.3.1.9
   CoA + acetoacetyl-CoA(4-) <=> 2 acetyl-CoA(4-)  (intracellular)
   Genes: P12B_c2317 or P12B_c2936

12. Acetoacetyl-CoA:acetate CoA-transferase, EC 2.8.3.8
   acetoacetate + acetyl-CoA(4-) <=> acetoacetyl-CoA(4-) + acetate  (intracellular)
   Genes: P12B_c2313 or P12B_c2314

13. ATP:propanoate phosphotransferase, EC 2.7.2.1, 2.7.2.15
   ATP + propionate <=> propanoyl phosphate + ADP  (intracellular)
   Genes: P12B_c3231 or P12B_c2390

14. propanoyl-CoA:phosphate propanoyltransferase, EC 2.3.1.8, 2.3.1.n10
   CoA + propanoyl phosphate <=> propionyl-CoA(4-) + phosphate  (intracellular)
   Genes: P12B_c2391

15. propanoyl-CoA:formate C-propanoyltransferase, EC 2.3.1.54
   formate + propionyl-CoA(4-) <=> CoA + 2-oxobutanoate  (intracellular)
   Genes: P12B_c0808 or P12B_c0889 or P12B_c3230 or P12B_c4072

16. 1-aminocyclopropane-1-carboxylate aminohydrolase (isomerizing), EC 3.5.99.7
   NH4(+) + 2-oxobutanoate <=> 1-aminocyclopropanecarboxylic acid zwitterion + H2O  (intracellular)
   Genes: MetaCyc_GI9X_1176_MONOMER

17. (S)-methylmalonyl-CoA carboxy-lyase (propanoyl-CoA-forming), EC 4.1.1.41
   H(+) + (S)-methylmalonyl-CoA(5-) <=> CO(2) + propionyl-CoA(4-)  (intracellular)
   Genes: P12B_c3011

18. Propionyladenylate:CoA propionyltransferase, EC 6.2.1.1, 6.2.1.17
   H(+) + AMP + propionyl-CoA(4-) <=> CoA + propanoyl-AMP(1-)  (intracellular)
   Genes: P12B_c0352 or P12B_c4178

19. ATP:propanoate adenylyltransferase, EC 2.8.3.1, 6.2.1.1, 6.2.1.17
   H(+) + ATP + propionate <=> diphosphate(3-) + propanoyl-AMP(1-)  (intracellular)
   Genes: P12B_c0352 or P12B_c4178

20. propanoyl-CoA:oxaloacetate C-propanoyltransferase (thioester-hydrolysing, 1-carboxyethyl-forming), EC 2.3.3.5, 4.1.3.31
   H2O + oxaloacetate + propionyl-CoA(4-) <=> H(+) + (2R,3S)-2-methylcitrate + CoA  (intracellular)
   Genes: P12B_c0350

21. Succinate:CoA ligase (ADP-forming), EC 6.2.1.4, 6.2.1.5
   ADP + phosphate + succinyl-CoA(5-) <=> CoA + succinate(2-) + ATP  (intracellular)
   Genes: P12B_c0698 or P12B_c0699

22. Succinate:CoA ligase (GDP-forming), EC 6.2.1.4
   H(+) + CoA + succinate(2-) + GTP <=> GDP(2-) + phosphate + succinyl-CoA(5-)  (intracellular)
   Genes: P12B_c0698 or P12B_c0699

23. (R)-Methylmalonyl-CoA CoA-carbonylmutase, EC 5.4.99.2
   succinyl-CoA(5-) <=> (R)-methylmalonyl-CoA(5-)  (intracellular)
   Genes: P12B_c3009

Subsystem: Propanoate metabolism